Pentose phosphate pathway in Ruegeria pomeroyi DSS-3
Subsystem of KBase model GCF_000011965.2, a genome-scale metabolic model of Ruegeria pomeroyi DSS-3. It holds 17 reactions and 20 genes.
The model file names no subsystems; reactions are grouped by the subsystem or pathway that their identifiers have in BiGG, VMH, KEGG or MetaCyc, so a group may be only a fragment of its pathway.

1. ATP:D-ribose 5-phosphotransferase, EC 2.7.1.15
   ATP + D-Ribose <-> ADP + H+ + ribose-5-phosphate  (cytosol)
   Genes: SPO_RS00065

2. D-ribose-5-phosphate aldose-ketose-isomerase, EC 5.3.1.6
   ribose-5-phosphate <-> D-Ribulose5-phosphate  (cytosol)
   Genes: SPO_RS06765 or SPO_RS16110

3. D-Ribulose-5-phosphate 3-epimerase, EC 5.1.3.1
   D-Ribulose5-phosphate <-> D-Xylulose5-phosphate  (cytosol)
   Genes: SPO_RS03930

4. Sedoheptulose-7-phosphate:D-glyceraldehyde-3-phosphate glycolaldehyde transferase, EC 2.2.1.1
   Glyceraldehyde3-phosphate + Sedoheptulose7-phosphate <-> ribose-5-phosphate + D-Xylulose5-phosphate  (cytosol)
   Genes: SPO_RS09480

5. ATP:D-ribose-5-phosphate diphosphotransferase, EC 2.7.6.1
   ATP + ribose-5-phosphate <-> AMP + H+ + PRPP  (cytosol)
   Genes: SPO_RS16005

6. D-Ribose 1,5-phosphomutase, EC 5.4.2.2, 5.4.2.7
   Ribose 1-phosphate <-> ribose-5-phosphate  (cytosol)
   Genes: SPO_RS14850

7. 2-Deoxy-D-ribose 1-phosphate 1,5-phosphomutase, EC 5.4.2.7
   deoxyribose-1-phosphate <-> deoxyribose-5-phosphate  (cytosol)
   Genes: SPO_RS14850

8. 2-deoxy-D-ribose-5-phosphate acetaldehyde-lyase (D-glyceraldehyde-3-phosphate-forming), EC 4.1.2.4
   deoxyribose-5-phosphate <-> Acetaldehyde + Glyceraldehyde3-phosphate  (cytosol)
   Genes: SPO_RS17055

9. 2-dehydro-3-deoxy-D-gluconate-6-phosphate D-glyceraldehyde-3-phosphate-lyase, EC 4.1.2.-, 4.1.2.14
   2-Keto-3-deoxy-6-phosphogluconate <-> Pyruvate + Glyceraldehyde3-phosphate  (cytosol)
   Genes: SPO_RS15365 and SPO_RS21510

10. sedoheptulose-7-phosphate:D-glyceraldehyde-3-phosphate glyceronetransferase, EC 2.2.1.2
   Glyceraldehyde3-phosphate + Sedoheptulose7-phosphate <-> D-fructose-6-phosphate + D-Erythrose4-phosphate  (cytosol)
   Genes: SPO_RS15850

11. Deoxyribokinase, EC 2.7.1.15
   ADP + H+ + deoxyribose-5-phosphate <-> ATP + Thyminose  (cytosol)
   Genes: SPO_RS00065

12. beta-D-Glucose-6-phosphate:NADP+ 1-oxoreductase, EC 1.1.1.49
   NADP + beta-D-Glucose 6-phosphate <-> NADPH + H+ + 6-phospho-D-glucono-1-5-lactone  (cytosol)
   Genes: SPO_RS15375 and SPO_RS10390

13. 6-Phospho-D-glucono-1,5-lactone lactonohydrolase, EC 3.1.1.31
   H2O + 6-phospho-D-glucono-1-5-lactone -> H+ + 6-Phospho-D-gluconate  (cytosol)
   Genes: SPO_RS10385

14. 6-Phospho-D-gluconate hydro-lyase(2-dehydro-3-deoxy-6-phospho-D-gluconate-forming), EC 4.2.1.12
   6-Phospho-D-gluconate -> H2O + 2-Keto-3-deoxy-6-phosphogluconate  (cytosol)
   Genes: SPO_RS15370

15. ATP:2-dehydro-3-deoxy-D-gluconate 6-phosphotransferase, EC 2.7.1.178, 2.7.1.45
   ATP + 2-keto-3-deoxygluconate <-> ADP + H+ + 2-Keto-3-deoxy-6-phosphogluconate  (cytosol)
   Genes: SPO_RS12295 and SPO_RS21515

16. D-Glucono-1,5-lactone lactonohydrolase, EC 3.1.1.17
   H2O + Gluconolactone -> H+ + GLCN  (cytosol)
   Genes: SPO_RS21040 and SPO_RS12980

17. D-gluconate hydro-lyase (2-dehydro-3-deoxy-D-gluconate-forming), EC 4.2.1.140, 4.2.1.39
   GLCN -> H2O + 2-keto-3-deoxygluconate  (cytosol)
   Genes: SPO_RS21995